A KEGG organism pathway
Organism: Marinobacter sp. MMG032 (Prokaryotes > Bacteria > other Gammaproteobacteria > Marinobacter)
The steps and any description are KEGG's general ones. This genome's genes are matched to them by orthology.
Only part of this genome's gene assignments is listed here.

Reactions
  3-Cyano-L-alanine => gamma-Glutamyl-beta-cyanoalanine. 3-Cyano-L-alanine + L-Glutamate <=> gamma-Glutamyl-beta-cyanoalanine + H2O (R03970, EC 2.3.2.2). Catalysed by gamma-glutamyltranspeptidase / glutathione hydrolase: ggt (ABNF92_02590).
  3-Aminopropiononitrile => gamma-Glutamyl-beta-aminopropiononitrile. 3-Aminopropiononitrile + L-Glutamate <=> gamma-Glutamyl-beta-aminopropiononitrile + H2O (R03971, EC 2.3.2.2). Catalysed by gamma-glutamyltranspeptidase / glutathione hydrolase: ggt.
  Glycine <=> L-Serine. 5,10-Methylenetetrahydrofolate + Glycine + H2O <=> Tetrahydrofolate + L-Serine (R00945, EC 2.1.2.1). Catalysed by glycine hydroxymethyltransferase: glyA (ABNF92_06835).

This pathway is Cyanoamino acid metabolism - Marinobacter sp. MMG032.
KEGG pathway mamm00460
Class: Metabolism > Metabolism of other amino acids
